Pathway: Metabolic pathways - Roseburia hominis (part 1 of 5)
KEGG pathway rho01100
Organism: Roseburia hominis (Prokaryotes > Bacteria > Clostridia > Roseburia)
Projected from a reference pathway through KEGG orthologs, so not all of it need apply to this organism.
Class: Pathway map

Fatty acid biosynthesis, elongation (module M00083, complete in this genome)
Step 1: Acetyl-[acyl-carrier protein] + Malonyl-[acyl-carrier protein] <=> Acetoacetyl-[acp]. Acetyl-[acyl-carrier protein] + Malonyl-[acyl-carrier protein] <=> Acetoacetyl-[acp] + CO2 + Acyl-carrier protein (R04355, EC 2.3.1.179). Catalysed by 3-oxoacyl-[acyl-carrier-protein] synthase II: RHOM_14065.
Step 2: Acetoacetyl-[acp] <=> (3R)-3-Hydroxybutanoyl-[acyl-carrier protein]. (3R)-3-Hydroxybutanoyl-[acyl-carrier protein] + NADP+ <=> Acetoacetyl-[acp] + NADPH + H+ (R04533, EC 1.1.1.100). Catalysed by 3-oxoacyl-[acyl-carrier protein] reductase: RHOM_14070, RHOM_14775.
Step 3: (3R)-3-Hydroxybutanoyl-[acyl-carrier protein] <=> But-2-enoyl-[acyl-carrier protein]. (3R)-3-Hydroxybutanoyl-[acyl-carrier protein] <=> But-2-enoyl-[acyl-carrier protein] + H2O (R04428, EC 4.2.1.59). Catalysed by 3-hydroxyacyl-[acyl-carrier-protein] dehydratase: RHOM_14060.
Step 4: But-2-enoyl-[acyl-carrier protein] <=> Butyryl-[acp]. Butyryl-[acp] + NAD+ <=> But-2-enoyl-[acyl-carrier protein] + NADH + H+ (R04429, EC 1.3.1.9). Catalysed by enoyl-[acyl-carrier protein] reductase II: RHOM_14080.
Step 5: Butyryl-[acp] + Malonyl-[acyl-carrier protein] <=> 3-Oxohexanoyl-[acp]. Butyryl-[acp] + Malonyl-[acyl-carrier protein] <=> 3-Oxohexanoyl-[acp] + CO2 + Acyl-carrier protein (R04952, EC 2.3.1.179). Catalysed by 3-oxoacyl-[acyl-carrier-protein] synthase II: RHOM_14065.
Step 6: 3-Oxohexanoyl-[acp] <=> (3R)-3-Hydroxyhexanoyl-[acyl-carrier protein]. (3R)-3-Hydroxyhexanoyl-[acyl-carrier protein] + NADP+ <=> 3-Oxohexanoyl-[acp] + NADPH + H+ (R04953, EC 1.1.1.100). Catalysed by 3-oxoacyl-[acyl-carrier protein] reductase: RHOM_14070, RHOM_14775.
Step 7: (3R)-3-Hydroxyhexanoyl-[acyl-carrier protein] <=> trans-Hex-2-enoyl-[acp]. (3R)-3-Hydroxyhexanoyl-[acyl-carrier protein] <=> trans-Hex-2-enoyl-[acp] + H2O (R04954, EC 4.2.1.59). Catalysed by 3-hydroxyacyl-[acyl-carrier-protein] dehydratase: RHOM_14060.
Step 8: trans-Hex-2-enoyl-[acp] <=> Hexanoyl-[acp]. Hexanoyl-[acp] + NAD+ <=> trans-Hex-2-enoyl-[acp] + NADH + H+ (R04955, EC 1.3.1.9). Catalysed by enoyl-[acyl-carrier protein] reductase II: RHOM_14080.
Step 9: Hexanoyl-[acp] + Malonyl-[acyl-carrier protein] <=> 3-Oxooctanoyl-[acp]. Hexanoyl-[acp] + Malonyl-[acyl-carrier protein] <=> 3-Oxooctanoyl-[acp] + CO2 + Acyl-carrier protein (R04957, EC 2.3.1.179). Catalysed by 3-oxoacyl-[acyl-carrier-protein] synthase II: RHOM_14065.
Step 10: 3-Oxooctanoyl-[acp] <=> (3R)-3-Hydroxyoctanoyl-[acyl-carrier protein]. (3R)-3-Hydroxyoctanoyl-[acyl-carrier protein] + NADP+ <=> 3-Oxooctanoyl-[acp] + NADPH + H+ (R04536, EC 1.1.1.100). Catalysed by 3-oxoacyl-[acyl-carrier protein] reductase: RHOM_14070, RHOM_14775.
Step 11: (3R)-3-Hydroxyoctanoyl-[acyl-carrier protein] <=> trans-Oct-2-enoyl-[acp]. (3R)-3-Hydroxyoctanoyl-[acyl-carrier protein] <=> trans-Oct-2-enoyl-[acp] + H2O (R04537, EC 4.2.1.59). Catalysed by 3-hydroxyacyl-[acyl-carrier-protein] dehydratase: RHOM_14060.
Step 12: trans-Oct-2-enoyl-[acp] <=> Octanoyl-[acp]. Octanoyl-[acp] + NAD+ <=> trans-Oct-2-enoyl-[acp] + NADH + H+ (R04958, EC 1.3.1.9). Catalysed by enoyl-[acyl-carrier protein] reductase II: RHOM_14080.
Step 13: Octanoyl-[acp] + Malonyl-[acyl-carrier protein] <=> 3-Oxodecanoyl-[acp]. Octanoyl-[acp] + Malonyl-[acyl-carrier protein] <=> 3-Oxodecanoyl-[acp] + CO2 + Acyl-carrier protein (R04960, EC 2.3.1.179). Catalysed by 3-oxoacyl-[acyl-carrier-protein] synthase II: RHOM_14065.
Step 14: 3-Oxodecanoyl-[acp] <=> (3R)-3-Hydroxydecanoyl-[acyl-carrier protein]. (3R)-3-Hydroxydecanoyl-[acyl-carrier protein] + NADP+ <=> 3-Oxodecanoyl-[acp] + NADPH (R04534, EC 1.1.1.100). Catalysed by 3-oxoacyl-[acyl-carrier protein] reductase: RHOM_14070, RHOM_14775.
Step 15: (3R)-3-Hydroxydecanoyl-[acyl-carrier protein] <=> trans-Dec-2-enoyl-[acp]. (3R)-3-Hydroxydecanoyl-[acyl-carrier protein] <=> trans-Dec-2-enoyl-[acp] + H2O (R04535, EC 4.2.1.59). Catalysed by 3-hydroxyacyl-[acyl-carrier-protein] dehydratase: RHOM_14060.
Step 16: trans-Dec-2-enoyl-[acp] <=> Decanoyl-[acp]. Decanoyl-[acp] + NAD+ <=> trans-Dec-2-enoyl-[acp] + NADH + H+ (R04961, EC 1.3.1.9). Catalysed by enoyl-[acyl-carrier protein] reductase II: RHOM_14080.
Step 17: Decanoyl-[acp] + Malonyl-[acyl-carrier protein] <=> 3-Oxododecanoyl-[acp]. Decanoyl-[acp] + Malonyl-[acyl-carrier protein] <=> 3-Oxododecanoyl-[acp] + CO2 + Acyl-carrier protein (R04963, EC 2.3.1.179). Catalysed by 3-oxoacyl-[acyl-carrier-protein] synthase II: RHOM_14065.
Step 18: 3-Oxododecanoyl-[acp] <=> (3R)-3-Hydroxydodecanoyl-[acyl-carrier protein]. (3R)-3-Hydroxydodecanoyl-[acyl-carrier protein] + NADP+ <=> 3-Oxododecanoyl-[acp] + NADPH + H+ (R04964, EC 1.1.1.100). Catalysed by 3-oxoacyl-[acyl-carrier protein] reductase: RHOM_14070, RHOM_14775.
Step 19: (3R)-3-Hydroxydodecanoyl-[acyl-carrier protein] <=> trans-Dodec-2-enoyl-[acp]. (3R)-3-Hydroxydodecanoyl-[acyl-carrier protein] <=> trans-Dodec-2-enoyl-[acp] + H2O (R04965, EC 4.2.1.59). Catalysed by 3-hydroxyacyl-[acyl-carrier-protein] dehydratase: RHOM_14060.
Step 20: trans-Dodec-2-enoyl-[acp] <=> Dodecanoyl-[acyl-carrier protein]. Dodecanoyl-[acyl-carrier protein] + NAD+ <=> trans-Dodec-2-enoyl-[acp] + NADH + H+ (R04724, EC 1.3.1.9). Catalysed by enoyl-[acyl-carrier protein] reductase II: RHOM_14080.
Step 21: Dodecanoyl-[acyl-carrier protein] + Malonyl-[acyl-carrier protein] <=> 3-Oxotetradecanoyl-[acp]. Dodecanoyl-[acyl-carrier protein] + Malonyl-[acyl-carrier protein] <=> 3-Oxotetradecanoyl-[acp] + CO2 + Acyl-carrier protein (R04726, EC 2.3.1.179). Catalysed by 3-oxoacyl-[acyl-carrier-protein] synthase II: RHOM_14065.
Step 22: 3-Oxotetradecanoyl-[acp] <=> (3R)-3-Hydroxytetradecanoyl-[acyl-carrier protein]. (3R)-3-Hydroxytetradecanoyl-[acyl-carrier protein] + NADP+ <=> 3-Oxotetradecanoyl-[acp] + NADPH + H+ (R04566, EC 1.1.1.100). Catalysed by 3-oxoacyl-[acyl-carrier protein] reductase: RHOM_14070, RHOM_14775.
Step 23: (3R)-3-Hydroxytetradecanoyl-[acyl-carrier protein] <=> trans-Tetradec-2-enoyl-[acp]. (3R)-3-Hydroxytetradecanoyl-[acyl-carrier protein] <=> trans-Tetradec-2-enoyl-[acp] + H2O (R04568, EC 4.2.1.59). Catalysed by 3-hydroxyacyl-[acyl-carrier-protein] dehydratase: RHOM_14060.
Step 24: trans-Tetradec-2-enoyl-[acp] <=> Tetradecanoyl-[acp]. Tetradecanoyl-[acp] + NAD+ <=> trans-Tetradec-2-enoyl-[acp] + NADH + H+ (R04966, EC 1.3.1.9). Catalysed by enoyl-[acyl-carrier protein] reductase II: RHOM_14080.
Step 25: Tetradecanoyl-[acp] + Malonyl-[acyl-carrier protein] <=> 3-Oxohexadecanoyl-[acp]. Tetradecanoyl-[acp] + Malonyl-[acyl-carrier protein] <=> 3-Oxohexadecanoyl-[acp] + CO2 + Acyl-carrier protein (R04968, EC 2.3.1.179). Catalysed by 3-oxoacyl-[acyl-carrier-protein] synthase II: RHOM_14065.
Step 26: 3-Oxohexadecanoyl-[acp] <=> (3R)-3-Hydroxypalmitoyl-[acyl-carrier protein]. (3R)-3-Hydroxypalmitoyl-[acyl-carrier protein] + NADP+ <=> 3-Oxohexadecanoyl-[acp] + NADPH + H+ (R04543, EC 1.1.1.100). Catalysed by 3-oxoacyl-[acyl-carrier protein] reductase: RHOM_14070, RHOM_14775.
Step 27: (3R)-3-Hydroxypalmitoyl-[acyl-carrier protein] <=> trans-Hexadec-2-enoyl-[acp]. (3R)-3-Hydroxypalmitoyl-[acyl-carrier protein] <=> trans-Hexadec-2-enoyl-[acp] + H2O (R04544, EC 4.2.1.59). Catalysed by 3-hydroxyacyl-[acyl-carrier-protein] dehydratase: RHOM_14060.
Step 28: trans-Hexadec-2-enoyl-[acp] <=> Hexadecanoyl-[acp]. Hexadecanoyl-[acp] + NAD+ <=> trans-Hexadec-2-enoyl-[acp] + NADH + H+ (R04969, EC 1.3.1.9). Catalysed by enoyl-[acyl-carrier protein] reductase II: RHOM_14080.

Valine/isoleucine biosynthesis, pyruvate => valine / 2-oxobutanoate => isoleucine (module M00019, complete in this genome)
Step 1: Pyruvate <=> (S)-2-Acetolactate. (S)-2-Acetolactate + CO2 <=> 2 Pyruvate (R00226, EC 2.2.1.6). Catalysed by acetolactate synthase I/II/III large subunit: RHOM_04460, RHOM_06230; acetolactate synthase I/III small subunit: RHOM_04465, RHOM_08065.
Step 2: (S)-2-Acetolactate <=> 3-Hydroxy-3-methyl-2-oxobutanoic acid (R05071, EC 1.1.1.86). Catalysed by ketol-acid reductoisomerase: RHOM_08060.
Step 3: 3-Hydroxy-3-methyl-2-oxobutanoic acid => (R)-2,3-Dihydroxy-3-methylbutanoate. (R)-2,3-Dihydroxy-3-methylbutanoate + NADP+ <=> 3-Hydroxy-3-methyl-2-oxobutanoic acid + NADPH + H+ (R04440, EC 1.1.1.86). Catalysed by ketol-acid reductoisomerase: RHOM_08060.
* Alternative to steps 2-3: (S)-2-Acetolactate => (R)-2,3-Dihydroxy-3-methylbutanoate. (R)-2,3-Dihydroxy-3-methylbutanoate + NADP+ <=> (S)-2-Acetolactate + NADPH + H+ (R04439, EC 1.1.1.86). Catalysed by ketol-acid reductoisomerase: RHOM_08060.
Step 4: (R)-2,3-Dihydroxy-3-methylbutanoate <=> 3-Methyl-2-oxobutanoic acid. (R)-2,3-Dihydroxy-3-methylbutanoate <=> 3-Methyl-2-oxobutanoic acid + H2O (R04441, EC 4.2.1.9). Catalysed by dihydroxy-acid dehydratase: RHOM_06225.
Step 5: 3-Methyl-2-oxobutanoic acid <=> L-Valine. L-Valine + 2-Oxoglutarate <=> 3-Methyl-2-oxobutanoic acid + L-Glutamate (R01214, EC 2.6.1.42). Catalysed by branched-chain amino acid aminotransferase: RHOM_03855.
Step 6: New starting compound: 2-Oxobutanoate <=> (S)-2-Aceto-2-hydroxybutanoate. Pyruvate + 2-Oxobutanoate <=> (S)-2-Aceto-2-hydroxybutanoate + CO2 (R08648, EC 2.2.1.6). Catalysed by acetolactate synthase I/II/III large subunit: RHOM_04460, RHOM_06230; acetolactate synthase I/III small subunit: RHOM_04465, RHOM_08065.
Step 7: (S)-2-Aceto-2-hydroxybutanoate <=> (R)-3-Hydroxy-3-methyl-2-oxopentanoate (R05069, EC 1.1.1.86). Catalysed by ketol-acid reductoisomerase: RHOM_08060.
Step 8: (R)-3-Hydroxy-3-methyl-2-oxopentanoate => (R)-2,3-Dihydroxy-3-methylpentanoate. (R)-2,3-Dihydroxy-3-methylpentanoate + NADP+ <=> (R)-3-Hydroxy-3-methyl-2-oxopentanoate + NADPH + H+ (R05068, EC 1.1.1.86). Catalysed by ketol-acid reductoisomerase: RHOM_08060.
Step 9: (R)-2,3-Dihydroxy-3-methylpentanoate <=> (S)-3-Methyl-2-oxopentanoic acid. (R)-2,3-Dihydroxy-3-methylpentanoate <=> (S)-3-Methyl-2-oxopentanoic acid + H2O (R05070, EC 4.2.1.9). Catalysed by dihydroxy-acid dehydratase: RHOM_06225.
Step 10: (S)-3-Methyl-2-oxopentanoic acid <=> L-Isoleucine. L-Isoleucine + 2-Oxoglutarate <=> (S)-3-Methyl-2-oxopentanoic acid + L-Glutamate (R02199, EC 2.6.1.42). Catalysed by branched-chain amino acid aminotransferase: RHOM_03855.

Histidine biosynthesis, PRPP => histidine (module M00026, complete in this genome)
Step 1: 5-Phospho-alpha-D-ribose 1-diphosphate <=> 1-(5-Phospho-D-ribosyl)-ATP. 1-(5-Phospho-D-ribosyl)-ATP + Diphosphate <=> ATP + 5-Phospho-alpha-D-ribose 1-diphosphate (R01071, EC 2.4.2.17). Catalysed by ATP phosphoribosyltransferase: hisG (RHOM_07430); ATP phosphoribosyltransferase regulatory subunit: RHOM_07425.
Step 2: 1-(5-Phospho-D-ribosyl)-ATP <=> Phosphoribosyl-AMP. 1-(5-Phospho-D-ribosyl)-ATP + H2O <=> Phosphoribosyl-AMP + Diphosphate (R04035, EC 3.6.1.31). Catalysed by phosphoribosyl-AMP cyclohydrolase / phosphoribosyl-ATP pyrophosphohydrolase: RHOM_07445.
Step 3: Phosphoribosyl-AMP <=> 5-(5-Phospho-D-ribosylaminoformimino)-1-(5-phosphoribosyl)-imidazole-4-carboxamide. Phosphoribosyl-AMP + H2O <=> 5-(5-Phospho-D-ribosylaminoformimino)-1-(5-phosphoribosyl)-imidazole-4-carboxamide (R04037, EC 3.5.4.19). Catalysed by phosphoribosyl-AMP cyclohydrolase / phosphoribosyl-ATP pyrophosphohydrolase: RHOM_07445.
Step 4: 5-(5-Phospho-D-ribosylaminoformimino)-1-(5-phosphoribosyl)-imidazole-4-carboxamide <=> N-(5'-Phospho-D-1'-ribulosylformimino)-5-amino-1-(5''-phospho-D-ribosyl)-4-imidazolecarboxamide (R04640, EC 5.3.1.16). Catalysed by phosphoribosylformimino-5-aminoimidazole carboxamide ribotide isomerase: RHOM_05280.
Step 5: N-(5'-Phospho-D-1'-ribulosylformimino)-5-amino-1-(5''-phospho-D-ribosyl)-4-imidazolecarboxamide <=> D-erythro-1-(Imidazol-4-yl)glycerol 3-phosphate. N-(5'-Phospho-D-1'-ribulosylformimino)-5-amino-1-(5''-phospho-D-ribosyl)-4-imidazolecarboxamide + L-Glutamine <=> D-erythro-1-(Imidazol-4-yl)glycerol 3-phosphate + 1-(5'-Phosphoribosyl)-5-amino-4-imidazolecarboxamide + L-Glutamate (R04558, EC 4.3.2.10). Catalysed by imidazole glycerol-phosphate synthase subunit HisF: RHOM_00710, RHOM_11260; imidazole glycerol-phosphate synthase subunit HisH: hisH (RHOM_00705), hisH (RHOM_11265).
Step 6: D-erythro-1-(Imidazol-4-yl)glycerol 3-phosphate <=> 3-(Imidazol-4-yl)-2-oxopropyl phosphate. D-erythro-1-(Imidazol-4-yl)glycerol 3-phosphate <=> 3-(Imidazol-4-yl)-2-oxopropyl phosphate + H2O (R03457, EC 4.2.1.19). Catalysed by imidazoleglycerol-phosphate dehydratase: RHOM_07440.
Step 7: 3-(Imidazol-4-yl)-2-oxopropyl phosphate <=> L-Histidinol phosphate. L-Histidinol phosphate + 2-Oxoglutarate <=> 3-(Imidazol-4-yl)-2-oxopropyl phosphate + L-Glutamate (R03243, EC 2.6.1.9). Catalysed by histidinol-phosphate aminotransferase: RHOM_10925.
Step 8: L-Histidinol phosphate <=> L-Histidinol. L-Histidinol phosphate + H2O <=> L-Histidinol + Orthophosphate (R03013, EC 3.1.3.15). Catalysed by histidinol-phosphatase (PHP family): RHOM_05155.
Step 9: L-Histidinol <=> L-Histidinal. L-Histidinol + NAD+ <=> L-Histidinal + NADH + H+ (R03012, EC 1.1.1.23). Catalysed by histidinol dehydrogenase: RHOM_07435.
Step 10: L-Histidinal <=> L-Histidine. L-Histidinal + H2O + NAD+ <=> L-Histidine + NADH + H+ (R01163, EC 1.1.1.23). Catalysed by histidinol dehydrogenase: RHOM_07435.

Glycolysis (Embden-Meyerhof pathway), glucose => pyruvate (module M00001, complete in this genome)
Step 1: alpha-D-Glucose <=> alpha-D-Glucose 6-phosphate. ATP + alpha-D-Glucose <=> ADP + alpha-D-Glucose 6-phosphate (R01786, EC 2.7.1.2). Catalysed by glucokinase: RHOM_14105, RHOM_14130.
Step 2: alpha-D-Glucose 6-phosphate <=> D-Fructose 6-phosphate (R13199, EC 5.3.1.9). Catalysed by glucose-6-phosphate isomerase: pgi (RHOM_14935).
Step 3: D-Fructose 6-phosphate <=> D-Fructose 1,6-bisphosphate. ATP + D-Fructose 6-phosphate <=> ADP + D-Fructose 1,6-bisphosphate (R00756, EC 2.7.1.11). Catalysed by 6-phosphofructokinase 1: RHOM_03615; ATP-dependent phosphofructokinase / diphosphate-dependent phosphofructokinase: RHOM_04745, RHOM_14345.
Step 4: D-Fructose 1,6-bisphosphate <=> Glycerone phosphate + D-Glyceraldehyde 3-phosphate (R01068, EC 4.1.2.13). Catalysed by fructose-bisphosphate aldolase, class II: RHOM_02510.
Step 5: Glycerone phosphate <=> D-Glyceraldehyde 3-phosphate. D-Glyceraldehyde 3-phosphate <=> Glycerone phosphate (R01015, EC 5.3.1.1). Catalysed by triosephosphate isomerase (TIM): tpiA (RHOM_05175).
Step 6: D-Glyceraldehyde 3-phosphate <=> 3-Phospho-D-glyceroyl phosphate. D-Glyceraldehyde 3-phosphate + Orthophosphate + NAD+ <=> 3-Phospho-D-glyceroyl phosphate + NADH + H+ (R01061, EC 1.2.1.12). Catalysed by glyceraldehyde 3-phosphate dehydrogenase (phosphorylating): RHOM_05165.
Step 7: 3-Phospho-D-glyceroyl phosphate <=> 3-Phospho-D-glycerate. ATP + 3-Phospho-D-glycerate <=> ADP + 3-Phospho-D-glyceroyl phosphate (R01512, EC 2.7.2.3). Catalysed by phosphoglycerate kinase: RHOM_05170.
Step 8: 3-Phospho-D-glycerate <=> 2-Phospho-D-glycerate. 2-Phospho-D-glycerate <=> 3-Phospho-D-glycerate (R01518, EC 5.4.2.12). Catalysed by 2,3-bisphosphoglycerate-independent phosphoglycerate mutase: RHOM_05185; 2,3-bisphosphoglycerate-independent phosphoglycerate mutase: RHOM_02645.
Step 9: 2-Phospho-D-glycerate <=> Phosphoenolpyruvate. 2-Phospho-D-glycerate <=> Phosphoenolpyruvate + H2O (R00658, EC 4.2.1.11). Catalysed by enolase 1/2/3: RHOM_10580, eno (RHOM_11345).
Step 10: Phosphoenolpyruvate <=> Pyruvate. ATP + Pyruvate <=> ADP + Phosphoenolpyruvate (R00200, EC 2.7.1.40). Catalysed by pyruvate kinase: RHOM_03315, RHOM_14705.

Lysine biosynthesis, DAP aminotransferase pathway, aspartate => lysine (module M00527, complete in this genome)
Step 1: L-Aspartate <=> 4-Phospho-L-aspartate. ATP + L-Aspartate <=> ADP + 4-Phospho-L-aspartate (R00480, EC 2.7.2.4). Catalysed by aspartate kinase: RHOM_12640.
Step 2: 4-Phospho-L-aspartate <=> L-Aspartate 4-semialdehyde. L-Aspartate 4-semialdehyde + Orthophosphate + NADP+ <=> 4-Phospho-L-aspartate + NADPH + H+ (R02291, EC 1.2.1.11). Catalysed by aspartate-semialdehyde dehydrogenase: RHOM_08590.
Step 3: L-Aspartate 4-semialdehyde <=> (2S,4S)-4-Hydroxy-2,3,4,5-tetrahydrodipicolinate. L-Aspartate 4-semialdehyde + Pyruvate <=> (2S,4S)-4-Hydroxy-2,3,4,5-tetrahydrodipicolinate + H2O (R10147, EC 4.3.3.7). Catalysed by 4-hydroxy-tetrahydrodipicolinate synthase: RHOM_05340.
Step 4: (2S,4S)-4-Hydroxy-2,3,4,5-tetrahydrodipicolinate <=> 2,3,4,5-Tetrahydrodipicolinate. 2,3,4,5-Tetrahydrodipicolinate + NAD+ + H2O <=> (2S,4S)-4-Hydroxy-2,3,4,5-tetrahydrodipicolinate + NADH + H+ (R04198, EC 1.17.1.8). Catalysed by 4-hydroxy-tetrahydrodipicolinate reductase: RHOM_05350. Alternatively: 2,3,4,5-Tetrahydrodipicolinate + NADP+ + H2O <=> (2S,4S)-4-Hydroxy-2,3,4,5-tetrahydrodipicolinate + NADPH + H+ (R04199, EC 1.17.1.8). Catalysed by 4-hydroxy-tetrahydrodipicolinate reductase: RHOM_05350.
Step 5: 2,3,4,5-Tetrahydrodipicolinate <=> LL-2,6-Diaminoheptanedioate. LL-2,6-Diaminoheptanedioate + 2-Oxoglutarate <=> 2,3,4,5-Tetrahydrodipicolinate + L-Glutamate + H2O (R07613, EC 2.6.1.83). Catalysed by LL-diaminopimelate aminotransferase: RHOM_05295.
Step 6: LL-2,6-Diaminoheptanedioate <=> meso-2,6-Diaminoheptanedioate (R02735, EC 5.1.1.7). Catalysed by diaminopimelate epimerase: RHOM_09140, dapF (RHOM_11105).
Step 7: meso-2,6-Diaminoheptanedioate <=> L-Lysine. meso-2,6-Diaminoheptanedioate <=> L-Lysine + CO2 (R00451, EC 4.1.1.20). Catalysed by diaminopimelate decarboxylase: RHOM_05420, RHOM_11990.

Gluconeogenesis, oxaloacetate => fructose-6P (module M00003, complete in this genome)
Step 1: Oxaloacetate <=> Phosphoenolpyruvate. ATP + Oxaloacetate <=> ADP + Phosphoenolpyruvate + CO2 (R00341, EC 4.1.1.49). Catalysed by phosphoenolpyruvate carboxykinase (ATP): RHOM_10160.
Step 2: Phosphoenolpyruvate <=> 2-Phospho-D-glycerate. Reaction R00658 (RHOM_10580, eno), as in step 9 of module M00001.
Step 3: 2-Phospho-D-glycerate <=> 3-Phospho-D-glycerate. Reaction R01518 (RHOM_05185, RHOM_02645), as in step 8 of module M00001.
Step 4: 3-Phospho-D-glycerate <=> 3-Phospho-D-glyceroyl phosphate. Reaction R01512 (RHOM_05170), as in step 7 of module M00001.
Step 5: 3-Phospho-D-glyceroyl phosphate <=> D-Glyceraldehyde 3-phosphate. Reaction R01061 (RHOM_05165), as in step 6 of module M00001.
Step 6: D-Glyceraldehyde 3-phosphate <=> Glycerone phosphate. Reaction R01015 (tpiA), as in step 5 of module M00001.
Step 7: Glycerone phosphate + D-Glyceraldehyde 3-phosphate <=> D-Fructose 1,6-bisphosphate. Reaction R01068 (RHOM_02510), as in step 4 of module M00001.
Step 8: D-Fructose 1,6-bisphosphate <=> D-Fructose 6-phosphate. D-Fructose 1,6-bisphosphate + H2O <=> D-Fructose 6-phosphate + Orthophosphate (R00762, EC 3.1.3.11). Catalysed by fructose-1,6-bisphosphatase III: RHOM_05355.

Methionine biosynthesis, aspartate => homoserine => methionine (module M00017, complete in this genome)
Step 1: L-Aspartate <=> 4-Phospho-L-aspartate. Reaction R00480 (RHOM_12640), as in step 1 of module M00527.
Step 2: 4-Phospho-L-aspartate <=> L-Aspartate 4-semialdehyde. Reaction R02291 (RHOM_08590), as in step 2 of module M00527.
Step 3: L-Aspartate 4-semialdehyde <=> L-Homoserine. L-Homoserine + NAD+ <=> L-Aspartate 4-semialdehyde + NADH + H+ (R01773, EC 1.1.1.3). Catalysed by homoserine dehydrogenase: RHOM_02640. Alternatively: L-Homoserine + NADP+ <=> L-Aspartate 4-semialdehyde + NADPH + H+ (R01775, EC 1.1.1.3). Catalysed by homoserine dehydrogenase: RHOM_02640.
Step 4: L-Homoserine <=> O-Succinyl-L-homoserine. Succinyl-CoA + L-Homoserine <=> CoA + O-Succinyl-L-homoserine (R01777, EC 2.3.1.46). Catalysed by homoserine O-succinyltransferase/O-acetyltransferase: RHOM_08865.
Step 5: O-Succinyl-L-homoserine <=> L-Cystathionine. O-Succinyl-L-homoserine + L-Cysteine <=> L-Cystathionine + Succinate (R03260, EC 2.5.1.48). Catalysed by cystathionine gamma-synthase: RHOM_11110.
Step 6: From the product of step 3: L-Homoserine <=> O-Phospho-L-homoserine. Reaction R01771. No gene is listed for this step.
Step 7: O-Phospho-L-homoserine <=> L-Cystathionine. Reaction R13363. No gene is listed for this step.
Step 8: L-Cystathionine <=> L-Homocysteine. L-Cystathionine + H2O <=> L-Homocysteine + Ammonia + Pyruvate (R01286, EC 4.4.1.13). Catalysed by cysteine-S-conjugate beta-lyase: RHOM_05045, RHOM_09445, RHOM_09545, RHOM_14860.
Step 9: L-Homocysteine <=> L-Methionine. 5-Methyltetrahydrofolate + L-Homocysteine <=> Tetrahydrofolate + L-Methionine (R00946, EC 2.1.1.13). Catalysed by 5-methyltetrahydrofolate--homocysteine methyltransferase: RHOM_11225.

NAD biosynthesis, aspartate => quinolinate => NAD (module M00115, complete in this genome)
Step 1: L-Aspartate <=> Iminoaspartate. L-Aspartate + Oxygen <=> Iminoaspartate + Hydrogen peroxide (R00481, EC 1.4.3.16). Catalysed by L-aspartate oxidase: RHOM_07320. Alternatively: L-Aspartate + NAD+ <=> Iminoaspartate + NADH + H+ (R07410, EC 1.4.1.21). Catalysed by aspartate dehydrogenase: RHOM_09620. Alternatively: L-Aspartate + NADP+ <=> Iminoaspartate + NADPH + H+ (R07407, EC 1.4.1.21). Catalysed by aspartate dehydrogenase: RHOM_09620.
Step 2: Iminoaspartate <=> Quinolinate. Quinolinate + 2 H2O + Orthophosphate <=> Iminoaspartate + Glycerone phosphate (R04292, EC 2.5.1.72). Catalysed by quinolinate synthase: RHOM_14835.
Step 3: Quinolinate <=> Nicotinate D-ribonucleotide. Nicotinate D-ribonucleotide + Diphosphate + CO2 <=> Quinolinate + 5-Phospho-alpha-D-ribose 1-diphosphate (R03348, EC 2.4.2.19). Catalysed by nicotinate-nucleotide pyrophosphorylase (carboxylating): RHOM_07325.
Step 4: Nicotinate D-ribonucleotide <=> Deamino-NAD+. ATP + Nicotinate D-ribonucleotide <=> Diphosphate + Deamino-NAD+ (R03005, EC 2.7.7.18). Catalysed by nicotinate-nucleotide adenylyltransferase: RHOM_07560.
Step 5: Deamino-NAD+ <=> NAD+. ATP + Deamino-NAD+ + L-Glutamine + H2O <=> AMP + Diphosphate + NAD+ + L-Glutamate (R00257, EC 6.3.5.1). Catalysed by NAD+ synthase (glutamine-hydrolysing): RHOM_04490.

UDP-MurNAc biosynthesis, Fru-6P => UDP-MurNAc (module M00995, complete in this genome)
Step 1: D-Fructose 6-phosphate <=> D-Glucosamine 6-phosphate. L-Glutamine + D-Fructose 6-phosphate <=> L-Glutamate + D-Glucosamine 6-phosphate (R00768, EC 2.6.1.16). Catalysed by glutamine---fructose-6-phosphate transaminase (isomerizing): RHOM_03930.
Step 2: D-Glucosamine 6-phosphate <=> alpha-D-Glucosamine 1-phosphate. alpha-D-Glucosamine 1-phosphate <=> D-Glucosamine 6-phosphate (R02060, EC 5.4.2.10). Catalysed by phosphoglucosamine mutase: glmM (RHOM_12395).
Step 3: alpha-D-Glucosamine 1-phosphate <=> N-Acetyl-alpha-D-glucosamine 1-phosphate. Acetyl-CoA + alpha-D-Glucosamine 1-phosphate <=> CoA + N-Acetyl-alpha-D-glucosamine 1-phosphate (R05332, EC 2.3.1.157). Catalysed by bifunctional UDP-N-acetylglucosamine pyrophosphorylase / glucosamine-1-phosphate N-acetyltransferase: RHOM_08570, glmU (RHOM_13145).
Step 4: N-Acetyl-alpha-D-glucosamine 1-phosphate <=> UDP-N-acetyl-alpha-D-glucosamine. UTP + N-Acetyl-alpha-D-glucosamine 1-phosphate <=> Diphosphate + UDP-N-acetyl-alpha-D-glucosamine (R00416, EC 2.7.7.23). Catalysed by UDP-N-acetylglucosamine/UDP-N-acetylgalactosamine diphosphorylase: RHOM_14375; bifunctional UDP-N-acetylglucosamine pyrophosphorylase / glucosamine-1-phosphate N-acetyltransferase: RHOM_08570, glmU.
Step 5: UDP-N-acetyl-alpha-D-glucosamine <=> UDP-N-acetyl-3-(1-carboxyvinyl)-D-glucosamine. Phosphoenolpyruvate + UDP-N-acetyl-alpha-D-glucosamine <=> UDP-N-acetyl-3-(1-carboxyvinyl)-D-glucosamine + Orthophosphate (R00660, EC 2.5.1.7). Catalysed by UDP-N-acetylglucosamine 1-carboxyvinyltransferase: RHOM_02245.
Step 6: UDP-N-acetyl-3-(1-carboxyvinyl)-D-glucosamine <=> UDP-N-acetylmuramate. UDP-N-acetylmuramate + NAD+ <=> UDP-N-acetyl-3-(1-carboxyvinyl)-D-glucosamine + NADH + H+ (R03191, EC 1.3.1.98). Catalysed by UDP-N-acetylmuramate dehydrogenase: RHOM_02485. Alternatively: UDP-N-acetylmuramate + NADP+ <=> UDP-N-acetyl-3-(1-carboxyvinyl)-D-glucosamine + NADPH + H+ (R03192, EC 1.3.1.98). Catalysed by UDP-N-acetylmuramate dehydrogenase: RHOM_02485.

Tryptophan biosynthesis, chorismate => tryptophan (module M00023, complete in this genome)
Step 1: Chorismate <=> Anthranilate. Chorismate + Ammonia <=> Anthranilate + Pyruvate + H2O (R00985, EC 4.1.3.27). Catalysed by anthranilate synthase component I: RHOM_06540; anthranilate synthase component II: RHOM_06545. Alternatively: Chorismate + L-Glutamine <=> Anthranilate + Pyruvate + L-Glutamate (R00986, EC 4.1.3.27). Catalysed by anthranilate synthase component I: RHOM_06540; anthranilate synthase component II: RHOM_06545.
Step 2: Anthranilate <=> N-(5-Phospho-D-ribosyl)anthranilate. N-(5-Phospho-D-ribosyl)anthranilate + Diphosphate <=> Anthranilate + 5-Phospho-alpha-D-ribose 1-diphosphate (R01073, EC 2.4.2.18). Catalysed by anthranilate phosphoribosyltransferase: RHOM_06570.
Step 3: N-(5-Phospho-D-ribosyl)anthranilate <=> 1-(2-Carboxyphenylamino)-1-deoxy-D-ribulose 5-phosphate (R03509, EC 5.3.1.24). Catalysed by phosphoribosylanthranilate isomerase: RHOM_06555.
Step 4: 1-(2-Carboxyphenylamino)-1-deoxy-D-ribulose 5-phosphate <=> Indoleglycerol phosphate. 1-(2-Carboxyphenylamino)-1-deoxy-D-ribulose 5-phosphate <=> Indoleglycerol phosphate + CO2 + H2O (R03508, EC 4.1.1.48). Catalysed by indole-3-glycerol phosphate synthase: RHOM_06550.
Step 5: Indoleglycerol phosphate <=> L-Tryptophan. L-Serine + Indoleglycerol phosphate <=> L-Tryptophan + D-Glyceraldehyde 3-phosphate + H2O (R02722, EC 4.2.1.20). Catalysed by tryptophan synthase alpha chain: RHOM_06565; tryptophan synthase beta chain: RHOM_06560.

De novo pyrimidine biosynthesis, glutamine (+ PRPP) => UMP (module M00051, complete in this genome)
Step 1: L-Glutamine <=> Carbamoyl phosphate. 2 ATP + L-Glutamine + HCO3- + H2O <=> 2 ADP + Orthophosphate + L-Glutamate + Carbamoyl phosphate (R00575, EC 6.3.5.5). Catalysed by carbamoyl-phosphate synthase large subunit: carB (RHOM_02740), RHOM_11995; carbamoyl-phosphate synthase small subunit: RHOM_02735.
Step 2: Carbamoyl phosphate <=> N-Carbamoyl-L-aspartate. Carbamoyl phosphate + L-Aspartate <=> Orthophosphate + N-Carbamoyl-L-aspartate (R01397, EC 2.1.3.2). Catalysed by aspartate carbamoyltransferase catalytic subunit: pyrB (RHOM_10045); aspartate carbamoyltransferase regulatory subunit: RHOM_10050.
Step 3: N-Carbamoyl-L-aspartate <=> (S)-Dihydroorotate. (S)-Dihydroorotate + H2O <=> N-Carbamoyl-L-aspartate (R01993, EC 3.5.2.3). Catalysed by dihydroorotase: RHOM_04020.
Step 4: (S)-Dihydroorotate <=> Orotate. (S)-Dihydroorotate + NAD+ <=> Orotate + H+ + NADH (R01869, EC 1.3.1.14). Catalysed by dihydroorotate dehydrogenase electron transfer subunit: RHOM_04025; dihydroorotate dehydrogenase (NAD+) catalytic subunit: RHOM_04030.
Step 5: Orotate + 5-Phospho-alpha-D-ribose 1-diphosphate <=> Orotidine 5'-phosphate. Orotidine 5'-phosphate + Diphosphate <=> Orotate + 5-Phospho-alpha-D-ribose 1-diphosphate (R01870, EC 2.4.2.10). Catalysed by orotate phosphoribosyltransferase: pyrE (RHOM_04185).
Step 6: Orotidine 5'-phosphate <=> UMP. Orotidine 5'-phosphate <=> UMP + CO2 (R00965, EC 4.1.1.23). Catalysed by orotidine-5'-phosphate decarboxylase: RHOM_14755.

Ornithine biosynthesis, glutamate => ornithine (module M00028, complete in this genome)
Step 1: L-Glutamate <=> N-Acetyl-L-glutamate. Acetyl-CoA + L-Glutamate <=> CoA + N-Acetyl-L-glutamate (R00259, EC 2.3.1.1). Catalysed by glutamate N-acetyltransferase / amino-acid N-acetyltransferase: RHOM_05590; N-acetylglutamate synthase: RHOM_05585.
Step 2: N-Acetyl-L-glutamate <=> N-Acetyl-L-glutamate 5-phosphate. ATP + N-Acetyl-L-glutamate <=> ADP + N-Acetyl-L-glutamate 5-phosphate (R02649, EC 2.7.2.8). Catalysed by acetylglutamate kinase: RHOM_05595.
Step 3: N-Acetyl-L-glutamate 5-phosphate <=> N-Acetyl-L-glutamate 5-semialdehyde. N-Acetyl-L-glutamate 5-semialdehyde + Orthophosphate + NADP+ <=> N-Acetyl-L-glutamate 5-phosphate + NADPH + H+ (R03443, EC 1.2.1.38). Catalysed by N-acetyl-gamma-glutamyl-phosphate reductase: argC (RHOM_05580).
Step 4: N-Acetyl-L-glutamate 5-semialdehyde <=> N-Acetylornithine. N-Acetylornithine + 2-Oxoglutarate <=> N-Acetyl-L-glutamate 5-semialdehyde + L-Glutamate (R02283, EC 2.6.1.11). Catalysed by acetylornithine/N-succinyldiaminopimelate aminotransferase: RHOM_05600.
Step 5: N-Acetylornithine <=> L-Ornithine. N-Acetylornithine + L-Glutamate <=> L-Ornithine + N-Acetyl-L-glutamate (R02282, EC 2.3.1.35). Catalysed by glutamate N-acetyltransferase / amino-acid N-acetyltransferase: RHOM_05590.

Glucuronate degradation, glucuronate => pyruvate + glyceraldehyde-3P (module M00061, complete in this genome)
Step 1: D-Glucuronate <=> D-Fructuronate (R01482, EC 5.3.1.12). Catalysed by glucuronate isomerase: RHOM_08225.
Step 2: D-Fructuronate <=> D-Mannonate. D-Mannonate + NAD+ <=> D-Fructuronate + NADH + H+ (R02454, EC 1.1.1.57). Catalysed by fructuronate reductase: RHOM_01205.
Step 3: D-Mannonate <=> 2-Dehydro-3-deoxy-D-gluconate. D-Mannonate <=> 2-Dehydro-3-deoxy-D-gluconate + H2O (R05606, EC 4.2.1.8). Catalysed by mannonate dehydratase: RHOM_01210, RHOM_03765.
Step 4: 2-Dehydro-3-deoxy-D-gluconate <=> 2-Dehydro-3-deoxy-6-phospho-D-gluconate. ATP + 2-Dehydro-3-deoxy-D-gluconate <=> ADP + 2-Dehydro-3-deoxy-6-phospho-D-gluconate (R01541, EC 2.7.1.45). Catalysed by 2-dehydro-3-deoxygluconokinase: RHOM_04280, RHOM_04285.
Step 5: 2-Dehydro-3-deoxy-6-phospho-D-gluconate <=> Pyruvate + D-Glyceraldehyde 3-phosphate. 2-Dehydro-3-deoxy-6-phospho-D-gluconate <=> D-Glyceraldehyde 3-phosphate + Pyruvate (R05605, EC 4.1.2.14). Catalysed by 2-dehydro-3-deoxyphosphogluconate aldolase / (4S)-4-hydroxy-2-oxoglutarate aldolase: RHOM_03805.

Pantothenate biosynthesis, valine/L-aspartate => pantothenate (module M00119, complete in this genome)
Step 1: L-Valine <=> 3-Methyl-2-oxobutanoic acid. Reaction R01214 (RHOM_03855), as in step 5 of module M00019.
Step 2: 3-Methyl-2-oxobutanoic acid <=> 2-Dehydropantoate. 5,10-Methylenetetrahydrofolate + 3-Methyl-2-oxobutanoic acid + H2O <=> Tetrahydrofolate + 2-Dehydropantoate (R01226, EC 2.1.2.11). Catalysed by 3-methyl-2-oxobutanoate hydroxymethyltransferase: panB (RHOM_00045).
Step 3: 2-Dehydropantoate <=> (R)-Pantoate. (R)-Pantoate + NADP+ <=> 2-Dehydropantoate + NADPH + H+ (R02472, EC 1.1.1.169). Catalysed by 2-dehydropantoate 2-reductase: RHOM_10115.
Step 4: New starting compound: L-Aspartate <=> beta-Alanine. L-Aspartate <=> beta-Alanine + CO2 (R00489, EC 4.1.1.11). Catalysed by aspartate 1-decarboxylase: RHOM_00055.
Step 5: (R)-Pantoate + beta-Alanine <=> Pantothenate. ATP + (R)-Pantoate + beta-Alanine <=> AMP + Diphosphate + Pantothenate (R02473, EC 6.3.2.1). Catalysed by pantoate--beta-alanine ligase: RHOM_00050.
